Phenylalanine metabolism in Salmonella enterica subsp. enterica serovar Typhimurium str. U288
Subsystem of Path2Models BMID000000142610, a genome-scale metabolic model of Salmonella enterica subsp. enterica serovar Typhimurium str. U288. It holds 10 reactions and 13 genes.
The model assigns no subsystems; reactions are grouped by the KEGG pathway of their KEGG reaction, so a group may be only a fragment of its pathway. Arrows are two-way because the pipeline did not curate directions.

1. L-Phenylalanine:2-oxoglutarate aminotransferase, EC 2.6.1.1, 2.6.1.24, 2.6.1.42, 2.6.1.5, 2.6.1.57, 2.6.1.58, 2.6.1.60, 2.6.1.7, 2.6.1.9
   2-oxoglutarate + L-phenylalanine ⇌ keto-phenylpyruvate + L-glutamate  (intracellular)
   Genes: STU288_21335 or STU288_06750 or MetaCyc_GH9O_2512_MONOMER or MetaCyc_GH9O_5222_MONOMER
   KEGG R00694

2. D-phenylalanine:acceptor oxidoreductase (deaminating), EC 1.4.99.1
   H2O + D-phenylalanine zwitterion + an oxidized electron acceptor ⇌ NH4(+) + keto-phenylpyruvate + AH2  (intracellular)
   Genes: STU288_05380
   KEGG R01374

3. L-phenylalanine:NAD+ oxidoreductase (deaminating), EC 1.4.1.20, 1.4.1.9
   H2O + NAD(+) + L-phenylalanine ⇌ H(+) + NADH(2-) + NH4(+) + keto-phenylpyruvate  (intracellular)
   Genes: STU288_06750 or STU288_21335
   KEGG R00688

4. acetaldehyde:NAD+ oxidoreductase (CoA-acetylating), EC 1.2.1.10
   H(+) + NADH(2-) + acetyl-CoA(4-) ⇌ CoA + acetaldehyde + NAD(+)  (intracellular)
   Genes: STU288_05120 or STU288_08685 or MetaCyc_GH9O_1491_MONOMER
   KEGG R00228

5. (S)-3-hydroxyacyl-CoA:NAD+ oxidoreductase, EC 1.1.1.157, 1.1.1.35
   H(+) + NADH(2-) + 3-oxoadipyl-CoA(5-) ⇌ 3-hydroxyadipyl-CoA + NAD(+)  (intracellular)
   Genes: STU288_08325 or STU288_20080
   KEGG R06941

6. (3S)-3-hydroxyacyl-CoA hydro-lyase, EC 4.2.1.17
   H2O + 2,3-didehydroadipoyl-CoA ⇌ 3-hydroxyadipyl-CoA  (intracellular)
   Genes: STU288_08325 or STU288_20080
   KEGG R06942

7. Phenylethylalcohol:NAD+ oxidoreductase, EC 1.1.1.1, 1.1.1.90
   H(+) + NADH(2-) + phenylacetaldehyde ⇌ 2-phenylethanol + NAD(+)  (intracellular)
   Genes: MetaCyc_GH9O_1491_MONOMER or MetaCyc_GH9O_1728_MONOMER or MetaCyc_GH9O_2684_MONOMER
   KEGG R02611

8. L-Phenylalanine:oxygen oxidoreductase (deaminating), EC 1.4.3.2
   H2O + dioxygen + L-phenylalanine ⇌ NH4(+) + keto-phenylpyruvate + hydrogen peroxide  (intracellular)
   Genes: STU288_06750 or STU288_21335
   KEGG R00689

9. L-phenylalanine:pyruvate aminotransferase, EC 2.6.1.58
   pyruvate + L-phenylalanine ⇌ keto-phenylpyruvate + L-alanine zwitterion  (intracellular)
   Genes: STU288_06750 or STU288_21335
   KEGG R00692

10. L-Phenylalanine:oxygen 2-oxidoreductase (decarboxylating), EC 1.11.1.21, 1.11.1.7
   dioxygen + L-phenylalanine ⇌ CO(2) + 2-phenylacetamide  (intracellular)
   Genes: STU288_20690
   KEGG R00698